Lipids in an organism or community that the file does not name
Subsystem of GCF_019130895.1 (pascalaldo/bigg_models_data), a genome-scale metabolic model of an organism or community that the file does not name. It holds 4 reactions and 4 genes.
The model file names no subsystems; reactions are grouped by the subsystem or pathway that their identifiers have in BiGG, VMH, KEGG or MetaCyc, so a group may be only a fragment of its pathway.

1. Acetyl CoA C acyltransferase  decanoyl CoA (ACACT5r_1), EC 2.3.1.16
   Acetyl-CoA + Decanoyl CoA <=> 3-Oxododecanoyl-CoA + CoA  (cytosol)

2. Acyl CoA dehydrogenase  decanoyl CoA (ACOAD4_1), EC 1.3.99.3
   Decanoyl CoA + NAD+ <=> Trans-Dec-2-enoyl-CoA + H+ + NADH  (cytosol)
   Genes: CLOINNGCF_019130895_12410

3. Acyl-CoA dehydrogenase (hexadecanoyl-CoA) (ACOAD7)
   NAD+ + Palmitoyl-CoA (n-C16:0CoA) <=> H+ + Trans-Hexadec-2-enoyl-CoA + NADH  (cytosol)
   Genes: CLOINNGCF_019130895_12410

4. B-ketoacyl synthetase (n-C14:0) (KAS2), EC 2.3.1.41
   Acetyl-CoA + 17 H+ + 6 Malonyl CoA + 12 NADPH => 6 CO2 + 7 CoA + 5 H2O + 12 NADP+ + Tetradecanoate (n-C14:0)  (cytosol)
   Genes: (CLOINNGCF_019130895_18200 and CLOINNGCF_019130895_18205) or (CLOINNGCF_019130895_18200 and CLOINNGCF_019130895_18205 and CLOINNGCF_019130895_18210)

Genes: CLOINNGCF_019130895_12410, CLOINNGCF_019130895_18200, CLOINNGCF_019130895_18205, CLOINNGCF_019130895_18210